One subsystem of AGORA2 Staphylococcus epidermidis NIHLM040, a genome-scale metabolic model of Staphylococcus epidermidis NIHLM040, version 2.01: 7 reactions and 4 genes.

- 5-Aminosalicylic Acid (Mesalamine) [extracellular space] + Acetyl-CoA [cytosol] -> N-Acetyl-5-Aminosalicylic Acid [extracellular space] + Coenzyme A [cytosol]. 5-aminosalicylic acid acetylation, encoded by 979208.3.760_49.peg.
- O2 [extracellular space] + R788 (Fostamatinib) [extracellular space] -> Carbon dioxide [extracellular space] + proton [cytosol] + hydrogenphosphate [cytosol] + R406 [extracellular space]. Glycerone Phosphate Phosphohydrolase (Fostamatinib), encoded by 979208.3.94.peg.
- Chloramphenicol + proton + Nicotinamide adenine dinucleotide phosphate - reduced <-> Water + Nicotinamide adenine dinucleotide phosphate + Nitrosochloramphenicol in the cytosol. Chloramphenicol Microbiota nitroreduction, encoded by 979208.3.1529.peg.
- Clonazepam + 3 proton + 3 Nicotinamide adenine dinucleotide phosphate - reduced <-> 7-Aminoclonazepam + 2 Water + 3 Nicotinamide adenine dinucleotide phosphate in the cytosol. Clonazepam Microbiota nitroreduction, encoded by 979208.3.1529.peg.
- Gemcitabine + Water + proton -> 2,2-Difluorodeoxyuridine + Ammonium in the cytosol. Cytidine Deaminase (Gemcitabine), encoded by 979208.3.424.peg.
- Acetyl-CoA [cytosol] + Isoniazid [extracellular space] <-> N-Acetylisoniazid [extracellular space] + Coenzyme A [cytosol]. 5-aminosalicylic acid acetylation, encoded by 979208.3.760_49.peg.
- 3 proton + 3 Nicotinamide adenine dinucleotide phosphate - reduced + Nitrazepam, Benzalin, Neozepam <-> 7-Amino Nitrozepam + 2 Water + 3 Nicotinamide adenine dinucleotide phosphate in the cytosol. Nitrazepam Microbiota nitroreduction, encoded by 979208.3.1529.peg.

Subsystem: Drug metabolism